Gut microbiome atlas model msp_0045: Primary bile acid biosynthesis
Organism: Ruminococcus bromii 2 (metagenomic species pangenome msp_0045)
4 reactions.
The model file names no subsystems; reactions are grouped by the subsystem or pathway that their identifiers have in BiGG, VMH, KEGG or MetaCyc, so a group may be only a fragment of its pathway.

- H2O + Taurocholate ⇌ Taurine + Cholate in the cytosol. Taurocholate amidohydrolase (EC 3.5.1.24), no gene assigned.
- H2O + Taurochenodeoxycholate ⇌ Taurine + Chenodiol in the cytosol. chenodeoxycholoyltaurine amidohydrolase (EC 3.5.1.24, 3.5.1.74), no gene assigned.
- H2O + Glycochenodeoxycholate ⇌ Glycine + Chenodiol in the cytosol. Glycochenodeoxycholate amidohydrolase (EC 3.5.1.24), no gene assigned.
- H2O + Glycocholate ⇌ Glycine + Cholate in the cytosol. Glycocholate amidohydrolase (EC 3.5.1.24), no gene assigned.